AGORA2 Shigella flexneri 2a strain BS1025, a genome-scale metabolic model of Shigella flexneri 2a strain BS1025: subsystems with one or two reactions

1. 3-Hydroxypropionyl-CoA hydro-lyase
   3-hydroxypropanoyl-CoA(4-) <-> H2O + acryloyl-CoA(4-)  (cytosol)
   Genes: ABY54_RS15710 or ABY54_RS09295
Subsystem: Carbon fixation pathways in prokaryotes

1. 4-Nitrophenyl phosphate phosphohydrolase, EC 3.1.3.1, 3.1.3.2, 3.1.3.41
   4-nitrophenyl phosphate(2-) + H2O -> H+ + phosphate + 4-Hydroxynitrobenzene, p-Nitrophenol  (cytosol)
   Genes: ABY54_RS12720
2. Acylamide aminohydrolase, EC 3.5.1.4
   Benzamide + H2O -> benzoate + Ammonium  (cytosol)
   Genes: ABY54_RS20130
Subsystem: Aminobenzoate degradation

1. Aminobutyraldehyde Dehydrogenase, EC 1.2.1.-, 1.2.1.19, 1.2.1.3
   4-Aminobutanal + H2O + NAD+ -> 4-Aminobutanoate + 2 H+ + NADH  (cytosol)
   Genes: ABY54_RS06305
2. Aspartate 1-Decarboxylase, EC 4.1.1.11, 4.1.1.15
   L-aspartate + H+ -> beta-alanine + CO2  (cytosol)
   Genes: ABY54_RS00530
Subsystem: Beta-alanine metabolism

1. Benzamide diffusion extracellular to periplasm
   Benzamide [extracellular space] <-> Benzamide [periplasm]
Subsystem: Transport, extracellular

1. isochorismatase, EC 3.3.2.1
   H2O + Isochorismate -> 2,3-Dihydro-2,3-dihydroxybenzoate + Pyruvate  (cytosol)
   Genes: ABY54_RS22430
2. 2,3-dihydro-2,3-dihydroxybenzoate dehydrogenase, EC 1.3.1.28
   2,3-Dihydro-2,3-dihydroxybenzoate + NAD+ <-> 2,3-Dihydroxybenzoate + H+ + NADH  (cytosol)
   Genes: ABY54_RS22425
Subsystem: Biosynthesis of siderophore group nonribosomal peptides

1. Glucose-1-Phosphate Thymidylyltransferase, EC 2.7.7.24
   dTTP + D-Glucose 1-phosphate + H+ -> dTDP-glucose(2-) + Diphosphate  (cytosol)
   Genes: ABY54_RS11495 or ABY54_RS14450
2. DTDPglucose 4, 6-Dehydratase, EC 4.2.1.46
   dTDP-glucose(2-) -> dTDP-4-dehydro-6-deoxy-alpha-D-glucose(2-) + H2O  (cytosol)
   Genes: ABY54_RS11490 or ABY54_RS14460
Subsystem: Nucleotide sugar metabolism

1. glutamyl-tRNA reductase, EC 1.2.1.70
   L-Glutamyl-tRNA(Glu) + H+ + NADPH -> L-Glutamate 1-semialdehyde + NADP+ + tRNA (Glu)  (cytosol)
   Genes: ABY54_RS17365
2. Glutamyl-tRNA synthetase, EC 6.1.1.17
   ATP + L-glutamate + tRNA (Glu) -> AMP + L-Glutamyl-tRNA(Glu) + Diphosphate  (cytosol)
   Genes: ABY54_RS14105
Subsystem: tRNA Charging

1. Carboxylic Acid Dissociation, EC 4.2.1.1
   CO2 + H2O <-> H+ + Bicarbonate  (cytosol)
   Genes: ABY54_RS00505
Subsystem: Miscellaneous

1. H+/K+ Gastric/Non-Gastric P-ATPase And ABC ATPase, periplasmatic, EC 3.6.3.10, 3.6.3.12
   ATP [cytosol] + H2O [cytosol] + potassium [periplasm] -> ADP [cytosol] + H+ [periplasm] + potassium [cytosol] + phosphate [cytosol]
2. NAD(P) transhydrogenase, periplasmatic, EC 1.6.1.1
   2 H+ [periplasm] + NADH [cytosol] + NADP+ [cytosol] -> 2 H+ [cytosol] + NAD+ [cytosol] + NADPH [cytosol]
Subsystem: Drug metabolism

1. Isopentenyl-Diphosphate D-Isomerase, EC 5.3.3.2
   Isopentenyl diphosphate <-> Dimethylallyl diphosphate  (cytosol)
   Genes: ABY54_RS00575
Subsystem: Squalene and cholesterol synthesis

1. Inorganic Diphosphatase, EC 3.6.1.1
   H2O + Diphosphate -> H+ + 2 phosphate  (cytosol)
   Genes: ABY54_RS04165
Subsystem: Oxidative phosphorylation

1. RE1944, EC 2.3.1.65
   ATP + Lipoate <-> lipoyl-AMP(1-) + Diphosphate  (cytosol)
   Genes: ABY54_RS04750
Subsystem: Lipoate metabolism

1. Selenophosphate Synthase, EC 2.7.9.3
   ATP + H2O + Selenide -> AMP + phosphate + Selenophosphate  (cytosol)
   Genes: ABY54_RS07035
Subsystem: Selenoamino acid metabolism

1. Isocitrate:NADP+ Oxidoreductase (Decarboxylating) Ec:1.1.1.42
   Isocitrate + NADP+ <-> oxalatosuccinate(3-) + H+ + NADPH  (cytosol)
   Genes: ABY54_RS05655
2. Oxalosuccinate:NADP+ Oxidoreductase (Decarboxylating) Ec:1.1.1.42
   oxalatosuccinate(3-) + H+ -> 2-Oxoglutarate + CO2  (cytosol)
   Genes: ABY54_RS05655
Subsystem: Unassigned